One subsystem of AGORA 1.03 Porphyromonas somerae DSM 23386, a genome-scale metabolic model of Porphyromonas somerae DSM 23386: 8 reactions and 8 genes.

1. 3-deoxy-D-arabino-heptulosonate 7-phosphate synthetase, EC 2.5.1.54
   D-Erythrose 4-phosphate + H2O + Phosphoenolpyruvate => 2-Dehydro-3-deoxy-D-arabino-heptonate 7-phosphate + phosphate  (cytosol)
   Genes: unknown gene and g.29662.CDS.113 and unknown gene

2. 3-dehydroquinate synthase, EC 4.2.3.4
   2-Dehydro-3-deoxy-D-arabino-heptonate 7-phosphate => 3-Dehydroquinate + phosphate  (cytosol)
   Genes: g.29662.CDS.1799

3. 3-dehydroquinate dehydratase, irreversible, EC 4.2.1.10
   3-Dehydroquinate => 3-Dehydroshikimate + H2O  (cytosol)
   Genes: g.29662.CDS.0

4. shikimate dehydrogenase, EC 1.1.1.25, 1.1.1.282
   3-Dehydroshikimate + H+ + NADPH <=> NADP+ + Shikimate  (cytosol)
   Genes: g.29662.CDS.182

5. shikimate kinase, EC 2.7.1.71
   ATP + Shikimate => ADP + H+ + Shikimate 5-phosphate  (cytosol)
   Genes: 1122975.3.peg.272

6. 3-phosphoshikimate 1-carboxyvinyltransferase, EC 2.5.1.19
   Phosphoenolpyruvate + Shikimate 5-phosphate <=> 5-O-(1-Carboxyvinyl)-3-phosphoshikimate + phosphate  (cytosol)
   Genes: 1122975.3.peg.306

7. chorismate synthase, EC 4.2.3.5
   5-O-(1-Carboxyvinyl)-3-phosphoshikimate => chorismate + phosphate  (cytosol)
   Genes: 1122975.3.peg.967

8. chorismate mutase, EC 5.4.99.5
   chorismate => Prephenate  (cytosol)
   Genes: 1122975.3.peg.259

Genes: 1122975.3.peg.259, 1122975.3.peg.967, g.29662.CDS.113, g.29662.CDS.1799, g.29662.CDS.0, 1122975.3.peg.306, g.29662.CDS.182, 1122975.3.peg.272

Subsystem: Phenylalanine metabolism